One subsystem of 43771.9 (emmamglass/PATHGENN), a genome-scale metabolic model of Corynebacterium urealyticum: 6 reactions and 10 genes.
The model file names no subsystems; reactions are grouped by the subsystem or pathway that their identifiers have in BiGG, VMH, KEGG or MetaCyc, so a group may be only a fragment of its pathway.
The model names genes by KEGG entries, such as cdb:CDBH8_1365. These are probably homologs, not this organism's own genes.

- Ethylnitronate + O2 + H+ + FMNH2 ⇌ H2O + FMN + Acetaldehyde + Nitrite in the cytosol. ethylnitronate:oxygen 2-oxidoreductase (nitrite-forming) (EC 1.13.12.16), encoded by cdb:CDBH8_1365 or cur:cu1711 or abut:Ami103574_14870.
- Nitrite + Cytochrome c2+ + H+ ⇌ Cytochrome c3+ + NO + H2O in the cytosol. Nitrite Reductase (No-Forming) (EC 1.7.2.1), encoded by cur:cu0227.
- 2 H2O + NH3 + 6 Cytochrome c3+ ⇌ 7 H+ + Nitrite + 6 Cytochrome c2+ in the cytosol. ammonia:ferricytochrome-c oxidoreductase (EC 1.7.2.2), encoded by ebt:EBL_c30780.
- Oxidized azurin + H2O + NO ⇌ Reduced azurin + H+ + Nitrite in the cytosol. Nitric-Oxide:Oxidized Azurin Oxidoreductase (EC 1.7.2.1), encoded by cur:cu0227.
- Carbamate + ATP ⇌ ADP + Carbamoylphosphate in the cytosol. ATP:carbamate phosphotransferase (EC 2.7.2.2), encoded by cur:cu0969 or cur:cu0968 or haxi:HAALTHF_04080n.
- N2 + 16 H2O + 16 ATP + 8 Reducedferredoxin ⇌ 16 ADP + 16 Phosphate + 2 NH3 + 6 H+ + 8 Oxidizedferredoxin + H2 in the cytosol. reduced ferredoxin:dinitrogen oxidoreductase (ATP-hydrolysing) (EC 1.18.6.1), encoded by dku:Desku_2205 or mana:MAMMFC1_00269.

Subsystem: Nitrogen metabolism